Pyrimidine metabolism in an organism or community that the file does not name
Subsystem of P_copri (behzadk/ParaGEM), a genome-scale metabolic model of an organism or community that the file does not name. It holds 5 reactions and 4 genes.
The model file names no subsystems; reactions are grouped by the subsystem or pathway that their identifiers have in BiGG, VMH, KEGG or MetaCyc, so a group may be only a fragment of its pathway.

1. DCMP deaminase (DCMPDA), EC 3.5.4.12
   DCMP + H+ + H2O ⇌ DUMP + Ammonium  (cytosol)
   Genes: EFB36881_1

2. Thymidylate synthase (FAD dependent) (TMDS3), EC 2.1.1.148
   DUMP + H+ + 5,10-Methylenetetrahydrofolate + NADPH → DTMP + NADP+ + 5,6,7,8-Tetrahydrofolate  (cytosol)

3. ITP:cytidine 5'-phosphotransferase (ITCY), EC 2.7.1.48
   Cytidine + ITP → CMP + H+ + IDP  (cytosol)
   Genes: EFB36134_1

4. Nucleoside-triphosphatase (UTP) (NTP7), EC 3.6.1.5
   H2O + UTP → H+ + Phosphate + UDP  (cytosol)
   Genes: EFB34952_1

5. Uridine kinase (ITP:Uridine) (URIK3), EC 2.7.1.48
   ITP + Uridine → H+ + IDP + UMP  (cytosol)
   Genes: EFB35274_1 or EFB36134_1